Cardiolipin Biosynthesis CL(a-13:0/18:2(9Z,11Z)/18:2(9Z,11Z)/20:0) (SMP0323773)

Organism: Mus musculus
Category: Metabolite Pathway / Metabolic

Reactions among these elements:
1. Dihydroxyacetone phosphate + NADH => Glycerol 3-phosphate + NAD; catalyst: Glycerol-3-phosphate dehydrogenase [NAD(+)], cytoplasmic (Gpd1)
2. Anteisotridecanoyl-CoA + Glycerol 3-phosphate => Coenzyme A + LysoPA(a-13:0/0:0); catalyst: Glycerol-3-phosphate acyltransferase
3. LysoPA(a-13:0/0:0) + (9Z,11Z)-Octadecadienoyl-CoA => PA(a-13:0/18:2(9Z,11Z)) + Coenzyme A; catalyst: 1-Acyl-sn-glycerol-3-phosphate acyltransferase epsilon
4. Cytidine triphosphate + PA(a-13:0/18:2(9Z,11Z)) => Pyrophosphate + CDP-DG(a-13:0/18:2(9Z,11Z)); catalyst: Phosphatidate cytidylyltransferase 2
5. CDP-DG(a-13:0/18:2(9Z,11Z)) + Glycerol 3-phosphate => PGP(a-13:0/18:2(9Z,11Z)) + Cytidine monophosphate; catalyst: CDP-diacylglycerol--glycerol-3-phosphate 3-phosphatidyltransferase, mitochondrial

Proteins:
Glycerol-3-phosphate dehydrogenase [NAD(+)], cytoplasmic (Gpd1, P13707); Glycerol-3-phosphate dehydrogenase [NAD(+)], cytoplasmic (Gpd1, Q5DTS5); 1-Acyl-sn-glycerol-3-phosphate acyltransferase epsilon (Agpat5, Q9D1E8); 1-acyl-sn-glycerol-3-phosphate acyltransferase epsilon (Agpat5, Q8CGN6); Phosphatidate cytidylyltransferase 2 (Cds2, Q99L43); Phosphatidate cytidylyltransferase 2 (Cds2, Q6NSU1); CDP-diacylglycerol--glycerol-3-phosphate 3-phosphatidyltransferase, mitochondrial (Pgs1, Q8BHF7); CDP-diacylglycerol--glycerol-3-phosphate 3-phosphatidyltransferase, mitochondrial (Pgs1, Q8R4R7); Phosphatidylglycerophosphatase and protein-tyrosine phosphatase 1 (Ptpmt1, Q66GT5); Phosphatidylglycerophosphatase and protein-tyrosine phosphatase 1 (Ptpmt1, Q9D622); Glycerol-3-phosphate acyltransferase; Cardiolipin synthase

Genes in the diagram:
Gpam, Crls1

Metabolites:
(9Z,11Z)-Octadecadienoyl-CoA; Anteisotridecanoyl-CoA; CDP-DG(a-13:0/18:2(9Z,11Z)); Coenzyme A; Cytidine monophosphate; Cytidine triphosphate; Dihydroxyacetone phosphate; Glycerol 3-phosphate; Hydrogen Ion; LysoPA(a-13:0/0:0); NAD; NADH; PA(a-13:0/18:2(9Z,11Z)); PG(16:0/16:0); PGP(a-13:0/18:2(9Z,11Z)); Phosphate; Pyrophosphate; Water

Summary:
Cardiolipin (CL) is an important component of the inner mitochondrial membrane where it constitutes about 20% of the total lipid composition. It is essential for the optimal function of numerous enzymes that are involved in mitochondrial energy metabolism (Wikipedia). Cardiolipin biosynthesis occurs mainly in the mitochondria, but there also exists an alternative synthesis route for CDP-diacylglycerol that takes place in the endoplasmic reticulum. This second route may supplement this pathway. All membrane-localized enzymes are coloured dark green in the image. First, dihydroxyacetone phosphate (or glycerone phosphate) from glycolysis is used by the cytosolic enzyme glycerol-3-phosphate dehydrogenase [NAD(+)] to synthesize sn-glycerol 3-phosphate. Second, the mitochondrial outer membrane enzyme glycerol-3-phosphate acyltransferase esterifies an acyl-group to the sn-1 position of sn-glycerol 3-phosphate to form 1-acyl-sn-glycerol 3-phosphate (lysophosphatidic acid or LPA). Third, the enzyme 1-acyl-sn-glycerol-3-phosphate acyltransferase converts LPA into phosphatidic acid (PA or 1,2-diacyl-sn-glycerol 3-phosphate) by esterifying an acyl-group to the sn-2 position of the glycerol backbone. PA is then transferred to the inner mitochondrial membrane to continue cardiolipin synthesis. Fourth, magnesium-dependent phosphatidate cytidylyltransferase catalyzes the conversion of PA into CDP-diacylglycerol. Fifth, CDP-diacylglycerol--glycerol-3-phosphate 3-phosphatidyltransferase synthesizes phosphatidylglycerophosphate (PGP). Sixth, phosphatidylglycerophosphatase and protein-tyrosine phosphatase dephosphorylates PGP to form phosphatidylglycerol (PG). Last, cardiolipin synthase catalyzes the synthesis of cardiolipin by transferring a phosphatidyl group from a second CDP-diacylglycerol to PG. It requires a divalent metal cation cofactor.

References:
PMID 3027100, PMID 3755721, PMID 3015943, PMID 1721057, PMID 16682971, PMID 16141072